One subsystem of Skeletal Muscle ['T1(81365)'] (ACabbia/tissueModels-distance), a genome-scale metabolic model of an organism or community that the file does not name: 9 reactions and 13 genes.
The model file names no subsystems; reactions are grouped by the subsystem or pathway that their identifiers have in BiGG, VMH, KEGG or MetaCyc, so a group may be only a fragment of its pathway.

- all-trans-retinoate <-> isotretinoin in the cytoplasm. 13-cis-retinoic acid isomerase, encoded by HGNC:4632 or HGNC:4632 or HGNC:4638 or HGNC:4626.
- NAD(1-) + all-trans-retinol <-> proton + NADH(2-) + all-trans-retinal in the cytoplasm. retinol dehydrogenase (9-cis,NADH) (EC 1.1.1.315), encoded by HGNC:9940.
- NAD(1-) + All-trans-Retinol <-> proton + NADH(2-) + All-trans-Retinal in the cytoplasm. retinol dehydrogenase (all-trans) (EC 1.1.1.1, 1.1.1.105), encoded by HGNC:29674 or HGNC:9940.
- NAD(1-) + 11-cis-retinol <-> proton + NADH(2-) + 11-cis-retinal in the cytoplasm. retinol dehydrogenase (11-cis,NADH) (EC 1.1.1.315), encoded by HGNC:9940.
- NADP(3-) + all-trans-retinol -> proton + NADPH(4-) + all-trans-retinal in the cytoplasm. retinol dehydrogenase (9-cis,NADPH) (EC 1.1.1.-), encoded by HGNC:14423 or HGNC:17964 or HGNC:19977 or HGNC:19978 or HGNC:19979 or HGNC:30311.
- NADP(3-) + 11-cis-retinol -> proton + NADPH(4-) + 11-cis-retinal in the cytoplasm. retinol dehydrogenase (11-cis,NADPH) (EC 1.1.1.-), encoded by HGNC:17964 or HGNC:19977 or HGNC:19978 or HGNC:19979 or HGNC:30311.
- NADP(3-) + All-trans-Retinol -> proton + NADPH(4-) + All-trans-Retinal in the cytoplasm. retinol dehydrogenase (all-trans,NADPH) (EC 1.1.1.-, 1.1.1.300), encoded by HGNC:14423 or HGNC:17964 or HGNC:19975 or HGNC:19977 or HGNC:19978 or HGNC:19979 or HGNC:30311.
- fatty acyl-CoA + All-trans-Retinol -> coenzyme A(4-) + 4 proton + fatty acid retinol in the cytoplasm. retinol acyltransferase, no gene assigned.
- water + fatty acid retinol -> fatty acid anion + proton + All-trans-Retinol in the cytoplasm. retinyl ester hydrolase, encoded by HGNC:24887.

Subsystem: VITAMIN A METABOLISM